A KEGG organism pathway
Organism: Sinorhizobium meliloti SM11 (Prokaryotes > Bacteria > Alphaproteobacteria > Sinorhizobium)
The steps and any description are KEGG's general ones. This genome's genes are matched to them by orthology.

Reactions
* 1-Acyl-sn-glycerol 3-phosphate => Phosphatidate. Phosphatidate + CoA <=> 1-Acyl-sn-glycerol 3-phosphate + Acyl-CoA (R02241, EC 2.3.1.51). Catalysed by 1-acyl-sn-glycerol-3-phosphate acyltransferase: plsC (SM11_chr2820).
* UDP-glucose => UDP-6-sulfoquinovose. UDP-glucose + Sulfite <=> UDP-6-sulfoquinovose + H2O (R05775, EC 3.13.1.1). Catalysed by UDP-sulfoquinovose synthase: sqdB (SM11_chr2909).
* Glycerol => sn-Glycerol 3-phosphate. ATP + Glycerol <=> ADP + sn-Glycerol 3-phosphate (R00847, EC 2.7.1.30). Catalysed by glycerol kinase: glpK (SM11_pD0464).
* Acyl phosphate + sn-Glycerol 3-phosphate => 1-Acyl-sn-glycerol 3-phosphate. Acyl phosphate + sn-Glycerol 3-phosphate <=> 1-Acyl-sn-glycerol 3-phosphate + Orthophosphate (R12241, EC 2.3.1.275). Catalysed by acyl phosphate:glycerol-3-phosphate acyltransferase: SM11_chr2272.
* 1,2-Diacyl-sn-glycerol => Phosphatidate. ATP + 1,2-Diacyl-sn-glycerol <=> ADP + Phosphatidate (R02240, EC 2.7.1.107). Catalysed by diacylglycerol kinase (ATP): dgkA (SM11_chr1516).
* Digalactosyl-diacylglycerol => 1,2-Diacyl-3-beta-D-galactosyl-sn-glycerol. Digalactosyl-diacylglycerol + H2O <=> 1,2-Diacyl-3-beta-D-galactosyl-sn-glycerol + D-Galactose (R04470, EC 3.2.1.22). Catalysed by alpha-galactosidase: melA (SM11_pD0054), agaL2 (SM11_pD0059).
* Glycerol <=> Glycerone. Glycerol + NAD+ <=> Glycerone + NADH + H+ (R01034, EC 1.1.1.6). Catalysed by glycerol dehydrogenase: gldA (SM11_chr2705).
* Glycerone => Glycerone phosphate. Phosphoenolpyruvate + Glycerone <=> Pyruvate + Glycerone phosphate (R01012, EC 2.7.1.121). Catalysed by phosphoenolpyruvate---glycerone phosphotransferase subunit DhaK: SM11_pD1303, SM11_pD1305; phosphoenolpyruvate---glycerone phosphotransferase subunit DhaL: SM11_pD1304, SM11_pD1306.
* D-Glyceraldehyde <=> D-Glycerate. D-Glyceraldehyde + NAD+ + H2O <=> D-Glycerate + NADH + H+ (R01752, EC 1.2.1.3). Catalysed by aldehyde dehydrogenase (NAD+): puuC (SM11_chr2659), SM11_pC0009, SM11_pC0618, SM11_pD0789.
* D-Glycerate => 2-Phospho-D-glycerate. D-Glycerate + ATP <=> 2-Phospho-D-glycerate + ADP (R08572, EC 2.7.1.165). Catalysed by glycerate 2-kinase: ttuD1 (SM11_chr3417), ttuD3 (SM11_pC0883), ttuD2 (SM11_pD0234).
* Glycerol <=> D-Glyceraldehyde. Glycerol + NADP+ <=> D-Glyceraldehyde + NADPH + H+ (R01041, EC 1.1.1.2). Catalysed by alcohol dehydrogenase (NADP+): SM11_chr2853.
* Acyl-[acyl-carrier protein] => Acyl phosphate. Acyl-[acyl-carrier protein] + Orthophosphate <=> Acyl phosphate + Acyl-carrier protein (R12240, EC 2.3.1.274). Catalysed by phosphate acyltransferase: plsX (SM11_chr2442).

Compounds on the reference map, across all species
UDP-glucose; Acyl-CoA; sn-Glycerol 3-phosphate; D-Glucose 1-phosphate; Glycerone phosphate; Glycerol; Fatty acid; Acyl-[acyl-carrier protein]; Glycerone; 3-Phospho-D-glycerate; D-Glycerate; Phosphatidate; Triacylglycerol; D-Glyceraldehyde; 2-Phospho-D-glycerate; 1,2-Diacyl-sn-glycerol; 1-Acyl-sn-glycerol 3-phosphate; 3-Hydroxypropanal; 1-Acylglycerol; Acyl phosphate; Propane-1,3-diol; 1,2-Diacyl-3-beta-D-galactosyl-sn-glycerol; 3-D-Glucosyl-1,2-diacylglycerol; 2-Acyl-3-O-(beta-D-galactosyl)-sn-glycerol; 1,2-Diacyl-3-[3-(alpha-D-N-acetylneuraminyl)-beta-D-galactosyl]-sn-glycerol; 3-beta-D-Galactosyl-sn-glycerol; Digalactosyl-diacylglycerol; Acyl1-monogalactosyl-diacylglycerol; Diglucosyldiacylglycerol; Glycerophosphoglycoglycerolipid; Lipoteichoic acid; 1,2-Diacyl-3-alpha-D-glucosyl-sn-glycerol; alpha-Kojibiosyldiacylglycerol; UDP-6-sulfoquinovose; Sulfoquinovosyldiacylglycerol; Glycerophosphoglycoglycerolipid; Lipoteichoic acid; 1,2-Diacyl-3-O-[beta-D-galactosyl-(1->6)-beta-D-galactosyl]-sn-glycerol

Name of this pathway: Glycerolipid metabolism - Sinorhizobium meliloti SM11
KEGG pathway smx00561
Class: Metabolism > Lipid metabolism

Related pathways
* Glycolysis / Gluconeogenesis; Fatty acid degradation; Glycerophospholipid metabolism
